Pathway: Fatty acid metabolism - Pseudomonas bijieensis
KEGG pathway pbz01212
Organism: Pseudomonas bijieensis (Prokaryotes > Bacteria > other Gammaproteobacteria > Pseudomonas)
The steps and any description are KEGG's general ones. This genome's genes are matched to them by orthology.
Class: Pathway map

## Fatty acid biosynthesis, elongation (module M00083, complete in this genome)
1) Acetyl-[acyl-carrier protein] + Malonyl-[acyl-carrier protein] => Acetoacetyl-[acp]. Acetyl-[acyl-carrier protein] + Malonyl-[acyl-carrier protein] <=> Acetoacetyl-[acp] + CO2 + Acyl-carrier protein (R04355, EC 2.3.1.179, 2.3.1.41). Catalysed by 3-oxoacyl-[acyl-carrier-protein] synthase I: GN234_03220, GN234_15840, fabB (GN234_26455); 3-oxoacyl-[acyl-carrier-protein] synthase II: fabF (GN234_03865), GN234_15855, fabF (GN234_26885).
2) Acetoacetyl-[acp] => (3R)-3-Hydroxybutanoyl-[acyl-carrier protein]. (3R)-3-Hydroxybutanoyl-[acyl-carrier protein] + NADP+ <=> Acetoacetyl-[acp] + NADPH + H+ (R04533, EC 1.1.1.100). Catalysed by 3-oxoacyl-[acyl-carrier protein] reductase: GN234_01045, GN234_03255, GN234_04610, GN234_06870, GN234_06875, GN234_14760, fabG (GN234_15850), GN234_16795, fabG (GN234_26875), GN234_27330.
3) (3R)-3-Hydroxybutanoyl-[acyl-carrier protein] => But-2-enoyl-[acyl-carrier protein]. (3R)-3-Hydroxybutanoyl-[acyl-carrier protein] <=> But-2-enoyl-[acyl-carrier protein] + H2O (R04428, EC 4.2.1.59). Catalysed by 3-hydroxyacyl-[acyl-carrier protein] dehydratase / trans-2-decenoyl-[acyl-carrier protein] isomerase: fabA (GN234_26460); 3-hydroxyacyl-[acyl-carrier-protein] dehydratase: fabZ (GN234_12560).
4) But-2-enoyl-[acyl-carrier protein] => Butyryl-[acp]. Butyryl-[acp] + NAD+ <=> But-2-enoyl-[acyl-carrier protein] + NADH + H+ (R04429, EC 1.3.1.9). Catalysed by enoyl-[acyl-carrier protein] reductase I: GN234_05625; enoyl-[acyl-carrier protein] reductase / trans-2-enoyl-CoA reductase (NAD+): GN234_23125. Alternatively: Butyryl-[acp] + NADP+ <=> But-2-enoyl-[acyl-carrier protein] + NADPH + H+ (R04430, EC 1.3.1.10). Catalysed by enoyl-[acyl-carrier protein] reductase I: GN234_05625.
5) Butyryl-[acp] + Malonyl-[acyl-carrier protein] => 3-Oxohexanoyl-[acp]. Butyryl-[acp] + Malonyl-[acyl-carrier protein] <=> 3-Oxohexanoyl-[acp] + CO2 + Acyl-carrier protein (R04952, EC 2.3.1.179, 2.3.1.41). Catalysed by 3-oxoacyl-[acyl-carrier-protein] synthase I: GN234_03220, GN234_15840, fabB; 3-oxoacyl-[acyl-carrier-protein] synthase II: fabF, GN234_15855.
6) 3-Oxohexanoyl-[acp] => (3R)-3-Hydroxyhexanoyl-[acyl-carrier protein]. (3R)-3-Hydroxyhexanoyl-[acyl-carrier protein] + NADP+ <=> 3-Oxohexanoyl-[acp] + NADPH + H+ (R04953, EC 1.1.1.100). Catalysed by 3-oxoacyl-[acyl-carrier protein] reductase: GN234_01045, GN234_03255, GN234_04610, GN234_06870, GN234_06875, GN234_14760, fabG, GN234_16795, GN234_27330.
7) (3R)-3-Hydroxyhexanoyl-[acyl-carrier protein] => trans-Hex-2-enoyl-[acp]. (3R)-3-Hydroxyhexanoyl-[acyl-carrier protein] <=> trans-Hex-2-enoyl-[acp] + H2O (R04954, EC 4.2.1.59). Catalysed by 3-hydroxyacyl-[acyl-carrier protein] dehydratase / trans-2-decenoyl-[acyl-carrier protein] isomerase: fabA; 3-hydroxyacyl-[acyl-carrier-protein] dehydratase: fabZ.
8) trans-Hex-2-enoyl-[acp] => Hexanoyl-[acp]. Hexanoyl-[acp] + NAD+ <=> trans-Hex-2-enoyl-[acp] + NADH + H+ (R04955, EC 1.3.1.9). Catalysed by enoyl-[acyl-carrier protein] reductase I: GN234_05625; enoyl-[acyl-carrier protein] reductase / trans-2-enoyl-CoA reductase (NAD+): GN234_23125. Alternatively: Hexanoyl-[acp] + NADP+ <=> trans-Hex-2-enoyl-[acp] + NADPH + H+ (R04956, EC 1.3.1.10). Catalysed by enoyl-[acyl-carrier protein] reductase I: GN234_05625.
9) Hexanoyl-[acp] + Malonyl-[acyl-carrier protein] => 3-Oxooctanoyl-[acp]. Hexanoyl-[acp] + Malonyl-[acyl-carrier protein] <=> 3-Oxooctanoyl-[acp] + CO2 + Acyl-carrier protein (R04957, EC 2.3.1.179, 2.3.1.41). Catalysed by 3-oxoacyl-[acyl-carrier-protein] synthase I: GN234_03220, GN234_15840, fabB; 3-oxoacyl-[acyl-carrier-protein] synthase II: fabF, GN234_15855.
10) 3-Oxooctanoyl-[acp] => (3R)-3-Hydroxyoctanoyl-[acyl-carrier protein]. (3R)-3-Hydroxyoctanoyl-[acyl-carrier protein] + NADP+ <=> 3-Oxooctanoyl-[acp] + NADPH + H+ (R04536, EC 1.1.1.100). Catalysed by 3-oxoacyl-[acyl-carrier protein] reductase: GN234_01045, GN234_03255, GN234_04610, GN234_06870, GN234_06875, GN234_14760, fabG, GN234_16795, GN234_27330.
11) (3R)-3-Hydroxyoctanoyl-[acyl-carrier protein] => trans-Oct-2-enoyl-[acp]. (3R)-3-Hydroxyoctanoyl-[acyl-carrier protein] <=> trans-Oct-2-enoyl-[acp] + H2O (R04537, EC 4.2.1.59). Catalysed by 3-hydroxyacyl-[acyl-carrier protein] dehydratase / trans-2-decenoyl-[acyl-carrier protein] isomerase: fabA; 3-hydroxyacyl-[acyl-carrier-protein] dehydratase: fabZ.
12) trans-Oct-2-enoyl-[acp] => Octanoyl-[acp]. Octanoyl-[acp] + NAD+ <=> trans-Oct-2-enoyl-[acp] + NADH + H+ (R04958, EC 1.3.1.9). Catalysed by enoyl-[acyl-carrier protein] reductase I: GN234_05625; enoyl-[acyl-carrier protein] reductase / trans-2-enoyl-CoA reductase (NAD+): GN234_23125. Alternatively: Octanoyl-[acp] + NADP+ <=> trans-Oct-2-enoyl-[acp] + NADPH + H+ (R04959, EC 1.3.1.10). Catalysed by enoyl-[acyl-carrier protein] reductase I: GN234_05625.
13) Octanoyl-[acp] + Malonyl-[acyl-carrier protein] => 3-Oxodecanoyl-[acp]. Octanoyl-[acp] + Malonyl-[acyl-carrier protein] <=> 3-Oxodecanoyl-[acp] + CO2 + Acyl-carrier protein (R04960, EC 2.3.1.179, 2.3.1.41). Catalysed by 3-oxoacyl-[acyl-carrier-protein] synthase I: GN234_03220, GN234_15840, fabB; 3-oxoacyl-[acyl-carrier-protein] synthase II: fabF, GN234_15855.
14) 3-Oxodecanoyl-[acp] => (3R)-3-Hydroxydecanoyl-[acyl-carrier protein]. (3R)-3-Hydroxydecanoyl-[acyl-carrier protein] + NADP+ <=> 3-Oxodecanoyl-[acp] + NADPH (R04534, EC 1.1.1.100). Catalysed by 3-oxoacyl-[acyl-carrier protein] reductase: GN234_01045, GN234_03255, GN234_04610, GN234_06870, GN234_06875, GN234_14760, fabG, GN234_16795, GN234_27330.
15) (3R)-3-Hydroxydecanoyl-[acyl-carrier protein] => trans-Dec-2-enoyl-[acp]. (3R)-3-Hydroxydecanoyl-[acyl-carrier protein] <=> trans-Dec-2-enoyl-[acp] + H2O (R04535, EC 4.2.1.59). Catalysed by 3-hydroxyacyl-[acyl-carrier protein] dehydratase / trans-2-decenoyl-[acyl-carrier protein] isomerase: fabA; 3-hydroxyacyl-[acyl-carrier-protein] dehydratase: fabZ.
16) trans-Dec-2-enoyl-[acp] => Decanoyl-[acp]. Decanoyl-[acp] + NAD+ <=> trans-Dec-2-enoyl-[acp] + NADH + H+ (R04961, EC 1.3.1.9). Catalysed by enoyl-[acyl-carrier protein] reductase I: GN234_05625; enoyl-[acyl-carrier protein] reductase / trans-2-enoyl-CoA reductase (NAD+): GN234_23125. Alternatively: Decanoyl-[acp] + NADP+ <=> trans-Dec-2-enoyl-[acp] + NADPH + H+ (R04962, EC 1.3.1.10). Catalysed by enoyl-[acyl-carrier protein] reductase I: GN234_05625.
17) Decanoyl-[acp] + Malonyl-[acyl-carrier protein] => 3-Oxododecanoyl-[acp]. Decanoyl-[acp] + Malonyl-[acyl-carrier protein] <=> 3-Oxododecanoyl-[acp] + CO2 + Acyl-carrier protein (R04963, EC 2.3.1.179, 2.3.1.41). Catalysed by 3-oxoacyl-[acyl-carrier-protein] synthase I: GN234_03220, GN234_15840, fabB; 3-oxoacyl-[acyl-carrier-protein] synthase II: fabF, GN234_15855.
18) 3-Oxododecanoyl-[acp] => (3R)-3-Hydroxydodecanoyl-[acyl-carrier protein]. (3R)-3-Hydroxydodecanoyl-[acyl-carrier protein] + NADP+ <=> 3-Oxododecanoyl-[acp] + NADPH + H+ (R04964, EC 1.1.1.100). Catalysed by 3-oxoacyl-[acyl-carrier protein] reductase: GN234_01045, GN234_03255, GN234_04610, GN234_06870, GN234_06875, GN234_14760, fabG, GN234_16795, GN234_27330.
19) (3R)-3-Hydroxydodecanoyl-[acyl-carrier protein] => trans-Dodec-2-enoyl-[acp]. (3R)-3-Hydroxydodecanoyl-[acyl-carrier protein] <=> trans-Dodec-2-enoyl-[acp] + H2O (R04965, EC 4.2.1.59). Catalysed by 3-hydroxyacyl-[acyl-carrier protein] dehydratase / trans-2-decenoyl-[acyl-carrier protein] isomerase: fabA; 3-hydroxyacyl-[acyl-carrier-protein] dehydratase: fabZ.
20) trans-Dodec-2-enoyl-[acp] => Dodecanoyl-[acyl-carrier protein]. Dodecanoyl-[acyl-carrier protein] + NAD+ <=> trans-Dodec-2-enoyl-[acp] + NADH + H+ (R04724, EC 1.3.1.9). Catalysed by enoyl-[acyl-carrier protein] reductase I: GN234_05625; enoyl-[acyl-carrier protein] reductase / trans-2-enoyl-CoA reductase (NAD+): GN234_23125. Alternatively: Dodecanoyl-[acyl-carrier protein] + NADP+ <=> trans-Dodec-2-enoyl-[acp] + NADPH + H+ (R04725, EC 1.3.1.10). Catalysed by enoyl-[acyl-carrier protein] reductase I: GN234_05625.
21) Dodecanoyl-[acyl-carrier protein] + Malonyl-[acyl-carrier protein] => 3-Oxotetradecanoyl-[acp]. Dodecanoyl-[acyl-carrier protein] + Malonyl-[acyl-carrier protein] <=> 3-Oxotetradecanoyl-[acp] + CO2 + Acyl-carrier protein (R04726, EC 2.3.1.179, 2.3.1.41). Catalysed by 3-oxoacyl-[acyl-carrier-protein] synthase I: GN234_03220, GN234_15840, fabB; 3-oxoacyl-[acyl-carrier-protein] synthase II: fabF, GN234_15855.
22) 3-Oxotetradecanoyl-[acp] => (3R)-3-Hydroxytetradecanoyl-[acyl-carrier protein]. (3R)-3-Hydroxytetradecanoyl-[acyl-carrier protein] + NADP+ <=> 3-Oxotetradecanoyl-[acp] + NADPH + H+ (R04566, EC 1.1.1.100). Catalysed by 3-oxoacyl-[acyl-carrier protein] reductase: GN234_01045, GN234_03255, GN234_04610, GN234_06870, GN234_06875, GN234_14760, fabG, GN234_16795, GN234_27330.
23) (3R)-3-Hydroxytetradecanoyl-[acyl-carrier protein] => trans-Tetradec-2-enoyl-[acp]. (3R)-3-Hydroxytetradecanoyl-[acyl-carrier protein] <=> trans-Tetradec-2-enoyl-[acp] + H2O (R04568, EC 4.2.1.59). Catalysed by 3-hydroxyacyl-[acyl-carrier protein] dehydratase / trans-2-decenoyl-[acyl-carrier protein] isomerase: fabA; 3-hydroxyacyl-[acyl-carrier-protein] dehydratase: fabZ.
24) trans-Tetradec-2-enoyl-[acp] => Tetradecanoyl-[acp]. Tetradecanoyl-[acp] + NAD+ <=> trans-Tetradec-2-enoyl-[acp] + NADH + H+ (R04966, EC 1.3.1.9). Catalysed by enoyl-[acyl-carrier protein] reductase I: GN234_05625; enoyl-[acyl-carrier protein] reductase / trans-2-enoyl-CoA reductase (NAD+): GN234_23125. Alternatively: Tetradecanoyl-[acp] + NADP+ <=> trans-Tetradec-2-enoyl-[acp] + NADPH + H+ (R04967, EC 1.3.1.10). Catalysed by enoyl-[acyl-carrier protein] reductase I: GN234_05625.
25) Tetradecanoyl-[acp] + Malonyl-[acyl-carrier protein] => 3-Oxohexadecanoyl-[acp]. Tetradecanoyl-[acp] + Malonyl-[acyl-carrier protein] <=> 3-Oxohexadecanoyl-[acp] + CO2 + Acyl-carrier protein (R04968, EC 2.3.1.179, 2.3.1.41). Catalysed by 3-oxoacyl-[acyl-carrier-protein] synthase I: GN234_03220, GN234_15840, fabB; 3-oxoacyl-[acyl-carrier-protein] synthase II: fabF, GN234_15855.
26) 3-Oxohexadecanoyl-[acp] => (3R)-3-Hydroxypalmitoyl-[acyl-carrier protein]. (3R)-3-Hydroxypalmitoyl-[acyl-carrier protein] + NADP+ <=> 3-Oxohexadecanoyl-[acp] + NADPH + H+ (R04543, EC 1.1.1.100). Catalysed by 3-oxoacyl-[acyl-carrier protein] reductase: GN234_01045, GN234_03255, GN234_04610, GN234_06870, GN234_06875, GN234_14760, fabG, GN234_16795, GN234_27330.
27) (3R)-3-Hydroxypalmitoyl-[acyl-carrier protein] => trans-Hexadec-2-enoyl-[acp]. (3R)-3-Hydroxypalmitoyl-[acyl-carrier protein] <=> trans-Hexadec-2-enoyl-[acp] + H2O (R04544, EC 4.2.1.59). Catalysed by 3-hydroxyacyl-[acyl-carrier protein] dehydratase / trans-2-decenoyl-[acyl-carrier protein] isomerase: fabA; 3-hydroxyacyl-[acyl-carrier-protein] dehydratase: fabZ.
28) trans-Hexadec-2-enoyl-[acp] => Hexadecanoyl-[acp]. Hexadecanoyl-[acp] + NAD+ <=> trans-Hexadec-2-enoyl-[acp] + NADH + H+ (R04969, EC 1.3.1.9). Catalysed by enoyl-[acyl-carrier protein] reductase I: GN234_05625; enoyl-[acyl-carrier protein] reductase / trans-2-enoyl-CoA reductase (NAD+): GN234_23125. Alternatively: Hexadecanoyl-[acp] + NADP+ <=> trans-Hexadec-2-enoyl-[acp] + NADPH + H+ (R04970, EC 1.3.1.10). Catalysed by enoyl-[acyl-carrier protein] reductase I: GN234_05625.

## beta-Oxidation (module M00087, complete in this genome)
1) Palmitoyl-CoA => trans-Hexadec-2-enoyl-CoA. Palmitoyl-CoA + FAD <=> trans-Hexadec-2-enoyl-CoA + FADH2 (R01279, EC 1.3.8.7, 1.3.8.8, 1.3.99.-). Catalysed by acyl-CoA dehydrogenase: GN234_07980; long-chain-acyl-CoA dehydrogenase: GN234_23735; acyl-CoA dehydrogenase: GN234_26740.
2) trans-Hexadec-2-enoyl-CoA <=> (S)-3-Hydroxyhexadecanoyl-CoA. (S)-3-Hydroxyhexadecanoyl-CoA <=> trans-Hexadec-2-enoyl-CoA + H2O (R04738, EC 4.2.1.17). Catalysed by enoyl-CoA hydratase: GN234_02730; 3-hydroxyacyl-CoA dehydrogenase / enoyl-CoA hydratase / 3-hydroxybutyryl-CoA epimerase: GN234_27110; 3-hydroxyacyl-CoA dehydrogenase / enoyl-CoA hydratase / 3-hydroxybutyryl-CoA epimerase / enoyl-CoA isomerase: fadB (GN234_08805).
3) (S)-3-Hydroxyhexadecanoyl-CoA <=> 3-Oxopalmitoyl-CoA. (S)-3-Hydroxyhexadecanoyl-CoA + NAD+ <=> 3-Oxopalmitoyl-CoA + NADH + H+ (R04737, EC 1.1.1.35). Catalysed by 3-hydroxyacyl-CoA dehydrogenase / enoyl-CoA hydratase / 3-hydroxybutyryl-CoA epimerase: GN234_27110; 3-hydroxyacyl-CoA dehydrogenase / enoyl-CoA hydratase / 3-hydroxybutyryl-CoA epimerase / enoyl-CoA isomerase: fadB; 3-hydroxyacyl-CoA dehydrogenase: GN234_16685.
4) 3-Oxopalmitoyl-CoA <=> Tetradecanoyl-CoA + Acetyl-CoA. Tetradecanoyl-CoA + Acetyl-CoA <=> CoA + 3-Oxopalmitoyl-CoA (R03991, EC 2.3.1.16). Catalysed by acetyl-CoA acyltransferase: fadA (GN234_08800), GN234_10065.
5) Tetradecanoyl-CoA => trans-Tetradec-2-enoyl-CoA. Tetradecanoyl-CoA + FAD <=> trans-Tetradec-2-enoyl-CoA + FADH2 (R03990, EC 1.3.8.7, 1.3.8.8, 1.3.99.-). Catalysed by acyl-CoA dehydrogenase: GN234_07980; long-chain-acyl-CoA dehydrogenase: GN234_23735; acyl-CoA dehydrogenase: GN234_26740.
6) trans-Tetradec-2-enoyl-CoA <=> (S)-3-Hydroxytetradecanoyl-CoA. (S)-3-Hydroxytetradecanoyl-CoA <=> trans-Tetradec-2-enoyl-CoA + H2O (R04740, EC 4.2.1.17). Catalysed by enoyl-CoA hydratase: GN234_02730; 3-hydroxyacyl-CoA dehydrogenase / enoyl-CoA hydratase / 3-hydroxybutyryl-CoA epimerase: GN234_27110; 3-hydroxyacyl-CoA dehydrogenase / enoyl-CoA hydratase / 3-hydroxybutyryl-CoA epimerase / enoyl-CoA isomerase: fadB.
7) (S)-3-Hydroxytetradecanoyl-CoA <=> 3-Oxotetradecanoyl-CoA. (S)-3-Hydroxytetradecanoyl-CoA + NAD+ <=> 3-Oxotetradecanoyl-CoA + NADH (R04739, EC 1.1.1.35). Catalysed by 3-hydroxyacyl-CoA dehydrogenase / enoyl-CoA hydratase / 3-hydroxybutyryl-CoA epimerase: GN234_27110; 3-hydroxyacyl-CoA dehydrogenase / enoyl-CoA hydratase / 3-hydroxybutyryl-CoA epimerase / enoyl-CoA isomerase: fadB; 3-hydroxyacyl-CoA dehydrogenase: GN234_16685.
8) 3-Oxotetradecanoyl-CoA <=> Lauroyl-CoA + Acetyl-CoA. Lauroyl-CoA + Acetyl-CoA <=> CoA + 3-Oxotetradecanoyl-CoA (R03858, EC 2.3.1.16). Catalysed by acetyl-CoA acyltransferase: fadA, GN234_10065.
9) Lauroyl-CoA => 2-trans-Dodecenoyl-CoA. Lauroyl-CoA + FAD <=> 2-trans-Dodecenoyl-CoA + FADH2 (R03857, EC 1.3.8.7, 1.3.8.8, 1.3.99.-). Catalysed by acyl-CoA dehydrogenase: GN234_07980; long-chain-acyl-CoA dehydrogenase: GN234_23735; acyl-CoA dehydrogenase: GN234_26740.
10) 2-trans-Dodecenoyl-CoA <=> (S)-3-Hydroxydodecanoyl-CoA. (S)-3-Hydroxydodecanoyl-CoA <=> 2-trans-Dodecenoyl-CoA + H2O (R04170, EC 4.2.1.17). Catalysed by enoyl-CoA hydratase: GN234_02730; 3-hydroxyacyl-CoA dehydrogenase / enoyl-CoA hydratase / 3-hydroxybutyryl-CoA epimerase: GN234_27110; 3-hydroxyacyl-CoA dehydrogenase / enoyl-CoA hydratase / 3-hydroxybutyryl-CoA epimerase / enoyl-CoA isomerase: fadB.
11) (S)-3-Hydroxydodecanoyl-CoA <=> 3-Oxododecanoyl-CoA. (S)-3-Hydroxydodecanoyl-CoA + NAD+ <=> 3-Oxododecanoyl-CoA + NADH + H+ (R04741, EC 1.1.1.35). Catalysed by 3-hydroxyacyl-CoA dehydrogenase / enoyl-CoA hydratase / 3-hydroxybutyryl-CoA epimerase: GN234_27110; 3-hydroxyacyl-CoA dehydrogenase / enoyl-CoA hydratase / 3-hydroxybutyryl-CoA epimerase / enoyl-CoA isomerase: fadB; 3-hydroxyacyl-CoA dehydrogenase: GN234_16685.
12) 3-Oxododecanoyl-CoA <=> Decanoyl-CoA + Acetyl-CoA. Decanoyl-CoA + Acetyl-CoA <=> CoA + 3-Oxododecanoyl-CoA (R04742, EC 2.3.1.16). Catalysed by acetyl-CoA acyltransferase: fadA, GN234_10065.
13) Decanoyl-CoA => trans-Dec-2-enoyl-CoA. Decanoyl-CoA + FAD <=> trans-Dec-2-enoyl-CoA + FADH2 (R04754, EC 1.3.8.7, 1.3.8.8, 1.3.99.-). Catalysed by acyl-CoA dehydrogenase: GN234_07980; long-chain-acyl-CoA dehydrogenase: GN234_23735; acyl-CoA dehydrogenase: GN234_26740.
14) trans-Dec-2-enoyl-CoA <=> (S)-Hydroxydecanoyl-CoA. (S)-Hydroxydecanoyl-CoA <=> trans-Dec-2-enoyl-CoA + H2O (R04744, EC 4.2.1.17). Catalysed by enoyl-CoA hydratase: GN234_02730; 3-hydroxyacyl-CoA dehydrogenase / enoyl-CoA hydratase / 3-hydroxybutyryl-CoA epimerase: GN234_27110; 3-hydroxyacyl-CoA dehydrogenase / enoyl-CoA hydratase / 3-hydroxybutyryl-CoA epimerase / enoyl-CoA isomerase: fadB.
15) (S)-Hydroxydecanoyl-CoA <=> 3-Oxodecanoyl-CoA. (S)-Hydroxydecanoyl-CoA + NAD+ <=> 3-Oxodecanoyl-CoA + NADH + H+ (R04743, EC 1.1.1.35). Catalysed by 3-hydroxyacyl-CoA dehydrogenase: GN234_16685.
16) 3-Oxodecanoyl-CoA <=> Octanoyl-CoA + Acetyl-CoA. Octanoyl-CoA + Acetyl-CoA <=> CoA + 3-Oxodecanoyl-CoA (R03778, EC 2.3.1.16). Catalysed by acetyl-CoA acyltransferase: fadA, GN234_10065.
17) Octanoyl-CoA => trans-Oct-2-enoyl-CoA. Octanoyl-CoA + FAD <=> trans-Oct-2-enoyl-CoA + FADH2 (R03777, EC 1.3.8.7, 1.3.8.8, 1.3.99.-). Catalysed by acyl-CoA dehydrogenase: GN234_07980; long-chain-acyl-CoA dehydrogenase: GN234_23735; acyl-CoA dehydrogenase: GN234_26740.
18) trans-Oct-2-enoyl-CoA <=> (S)-3-Hydroxyoctanoyl-CoA. (S)-3-Hydroxyoctanoyl-CoA <=> trans-Oct-2-enoyl-CoA + H2O (R04746, EC 4.2.1.17). Catalysed by enoyl-CoA hydratase: GN234_02730; 3-hydroxyacyl-CoA dehydrogenase / enoyl-CoA hydratase / 3-hydroxybutyryl-CoA epimerase: GN234_27110; 3-hydroxyacyl-CoA dehydrogenase / enoyl-CoA hydratase / 3-hydroxybutyryl-CoA epimerase / enoyl-CoA isomerase: fadB.
19) (S)-3-Hydroxyoctanoyl-CoA <=> 3-Oxooctanoyl-CoA. (S)-3-Hydroxyoctanoyl-CoA + NAD+ <=> 3-Oxooctanoyl-CoA + NADH + H+ (R04745, EC 1.1.1.35). Catalysed by 3-hydroxyacyl-CoA dehydrogenase / enoyl-CoA hydratase / 3-hydroxybutyryl-CoA epimerase: GN234_27110; 3-hydroxyacyl-CoA dehydrogenase / enoyl-CoA hydratase / 3-hydroxybutyryl-CoA epimerase / enoyl-CoA isomerase: fadB; 3-hydroxyacyl-CoA dehydrogenase: GN234_16685.
20) 3-Oxooctanoyl-CoA <=> Hexanoyl-CoA + Acetyl-CoA. Hexanoyl-CoA + Acetyl-CoA <=> CoA + 3-Oxooctanoyl-CoA (R04747, EC 2.3.1.16). Catalysed by acetyl-CoA acyltransferase: fadA, GN234_10065.
21) Hexanoyl-CoA => trans-Hex-2-enoyl-CoA. Hexanoyl-CoA + FAD <=> trans-Hex-2-enoyl-CoA + FADH2 (R04751, EC 1.3.8.1, 1.3.8.7, 1.3.8.8, 1.3.99.-). Catalysed by butyryl-CoA dehydrogenase: GN234_02725; acyl-CoA dehydrogenase: GN234_07980; long-chain-acyl-CoA dehydrogenase: GN234_23735; acyl-CoA dehydrogenase: GN234_26740.
22) trans-Hex-2-enoyl-CoA <=> (S)-Hydroxyhexanoyl-CoA. (S)-Hydroxyhexanoyl-CoA <=> trans-Hex-2-enoyl-CoA + H2O (R04749, EC 4.2.1.17). Catalysed by enoyl-CoA hydratase: GN234_02730; 3-hydroxyacyl-CoA dehydrogenase / enoyl-CoA hydratase / 3-hydroxybutyryl-CoA epimerase: GN234_27110; 3-hydroxyacyl-CoA dehydrogenase / enoyl-CoA hydratase / 3-hydroxybutyryl-CoA epimerase / enoyl-CoA isomerase: fadB.
23) (S)-Hydroxyhexanoyl-CoA <=> 3-Oxohexanoyl-CoA. (S)-Hydroxyhexanoyl-CoA + NAD+ <=> 3-Oxohexanoyl-CoA + NADH + H+ (R04748, EC 1.1.1.35). Catalysed by 3-hydroxyacyl-CoA dehydrogenase / enoyl-CoA hydratase / 3-hydroxybutyryl-CoA epimerase: GN234_27110; 3-hydroxyacyl-CoA dehydrogenase / enoyl-CoA hydratase / 3-hydroxybutyryl-CoA epimerase / enoyl-CoA isomerase: fadB; 3-hydroxyacyl-CoA dehydrogenase: GN234_16685.
24) 3-Oxohexanoyl-CoA <=> Butanoyl-CoA + Acetyl-CoA. Acetyl-CoA + Butanoyl-CoA <=> CoA + 3-Oxohexanoyl-CoA (R01177, EC 2.3.1.16, 2.3.1.9). Catalysed by acetyl-CoA C-acetyltransferase: GN234_02720, GN234_07625, GN234_14755, GN234_27105; acetyl-CoA acyltransferase: fadA, GN234_10065.
25) Butanoyl-CoA <=> Crotonoyl-CoA. Butanoyl-CoA + FAD <=> FADH2 + Crotonoyl-CoA (R01175, EC 1.3.8.1, 1.3.8.7, 1.3.99.-). Catalysed by butyryl-CoA dehydrogenase: GN234_02725; acyl-CoA dehydrogenase: GN234_07980; acyl-CoA dehydrogenase: GN234_26740.
26) Crotonoyl-CoA <=> (S)-3-Hydroxybutanoyl-CoA. (S)-3-Hydroxybutanoyl-CoA <=> Crotonoyl-CoA + H2O (R03026, EC 4.2.1.17). Catalysed by enoyl-CoA hydratase: GN234_02730; 3-hydroxyacyl-CoA dehydrogenase / enoyl-CoA hydratase / 3-hydroxybutyryl-CoA epimerase: GN234_27110; 3-hydroxyacyl-CoA dehydrogenase / enoyl-CoA hydratase / 3-hydroxybutyryl-CoA epimerase / enoyl-CoA isomerase: fadB.
27) (S)-3-Hydroxybutanoyl-CoA <=> Acetoacetyl-CoA. (S)-3-Hydroxybutanoyl-CoA + NAD+ <=> Acetoacetyl-CoA + NADH + H+ (R01975, EC 1.1.1.35). Catalysed by 3-hydroxyacyl-CoA dehydrogenase / enoyl-CoA hydratase / 3-hydroxybutyryl-CoA epimerase: GN234_27110; 3-hydroxyacyl-CoA dehydrogenase / enoyl-CoA hydratase / 3-hydroxybutyryl-CoA epimerase / enoyl-CoA isomerase: fadB; 3-hydroxyacyl-CoA dehydrogenase: GN234_16685.
28) Acetoacetyl-CoA <=> Acetyl-CoA. 2 Acetyl-CoA <=> CoA + Acetoacetyl-CoA (R00238, EC 2.3.1.16, 2.3.1.9). Catalysed by acetyl-CoA C-acetyltransferase: GN234_02720, GN234_07625, GN234_14755, GN234_27105; acetyl-CoA acyltransferase: fadA, GN234_10065.

## Fatty acid biosynthesis, initiation (module M00082, complete in this genome)
1) Acetyl-CoA => Malonyl-CoA. ATP + Acetyl-CoA + HCO3- <=> ADP + Orthophosphate + Malonyl-CoA (R00742, EC 6.4.1.2). Catalysed by acetyl-CoA carboxylase, biotin carboxylase subunit: accC (GN234_14850); acetyl-CoA carboxylase carboxyl transferase subunit alpha: GN234_12535; acetyl-CoA carboxylase carboxyl transferase subunit beta: GN234_27940; acetyl-CoA carboxylase biotin carboxyl carrier protein: GN234_14845.
2) Malonyl-CoA => Malonyl-[acyl-carrier protein]. Malonyl-CoA + Acyl-carrier protein <=> CoA + Malonyl-[acyl-carrier protein] (R01626, EC 2.3.1.39). Catalysed by [acyl-carrier-protein] S-malonyltransferase: fabD (GN234_26870).
3) From the substrate of step 1: Acetyl-CoA => Acetyl-[acyl-carrier protein]. Reaction R01624. No gene is listed for this step.
4) Acetyl-[acyl-carrier protein] + Malonyl-[acyl-carrier protein] => Acetoacetyl-[acp]. Reaction R04355 (GN234_03220, GN234_15840, fabB, fabF, GN234_15855), as in step 1 of module M00083.
* Alternative to steps 3-4: Acetyl-CoA + Malonyl-[acyl-carrier protein] => Acetoacetyl-[acp]. Acetyl-CoA + Malonyl-[acyl-carrier protein] <=> Acetoacetyl-[acp] + CoA + CO2 (R10707, EC 2.3.1.180). Catalysed by 3-oxoacyl-[acyl-carrier-protein] synthase III: GN234_10395.

## Further reactions
* Hexadecanoic acid => Palmitoyl-CoA. ATP + Hexadecanoic acid + CoA <=> AMP + Palmitoyl-CoA + Diphosphate (R01280, EC 6.2.1.3). Catalysed by long-chain-fatty-acid---CoA ligase: GN234_01140, GN234_11730.
* Hexadecanoyl-[acp] => 3-Oxostearoyl-[acp]. Hexadecanoyl-[acp] + Malonyl-[acyl-carrier protein] <=> 3-Oxostearoyl-[acp] + Acyl-carrier protein + CO2 (R07762, EC 2.3.1.179, 2.3.1.41). Catalysed by 3-oxoacyl-[acyl-carrier-protein] synthase I: GN234_03220, GN234_15840, fabB; 3-oxoacyl-[acyl-carrier-protein] synthase II: fabF, GN234_15855.
* 3-Oxostearoyl-[acp] => (3R)-3-Hydroxyoctadecanoyl-[acyl-carrier protein]. 3-Oxostearoyl-[acp] + NADPH + H+ <=> (3R)-3-Hydroxyoctadecanoyl-[acyl-carrier protein] + NADP+ (R07763, EC 1.1.1.100). Catalysed by 3-oxoacyl-[acyl-carrier protein] reductase: GN234_01045, GN234_03255, GN234_04610, GN234_06870, GN234_06875, GN234_14760, fabG, GN234_16795, GN234_27330.
* (3R)-3-Hydroxyoctadecanoyl-[acyl-carrier protein] => (2E)-Octadecenoyl-[acp]. (3R)-3-Hydroxyoctadecanoyl-[acyl-carrier protein] <=> (2E)-Octadecenoyl-[acp] + H2O (R07764, EC 2.3.1.-, 4.2.1.-). Catalysed by 3-hydroxyacyl-[acyl-carrier-protein] dehydratase: fabZ.
* (2E)-Octadecenoyl-[acp] => Octadecanoyl-[acyl-carrier protein]. (2E)-Octadecenoyl-[acp] + NADH + H+ <=> Octadecanoyl-[acyl-carrier protein] + NAD+ (R07765, EC 1.3.1.9). Catalysed by enoyl-[acyl-carrier protein] reductase I: GN234_05625.
* Links Stearoyl-CoA and Oleoyl-CoA. Stearoyl-CoA + 2 Ferrocytochrome b5 + Oxygen + 2 H+ <=> Oleoyl-CoA + 2 Ferricytochrome b5 + 2 H2O (R02222, EC 1.14.19.1). Catalysed by stearoyl-CoA desaturase (Delta-9 desaturase): GN234_17275.

## Modules complete in this genome
* beta-Oxidation, acyl-CoA synthesis (M00086)
* Fatty acid biosynthesis, initiation (M00082)
* Fatty acid biosynthesis, elongation (M00083)
* beta-Oxidation (M00087)
